Pathway: Fatty acid biosynthesis - Streptomyces sp. ID38640
KEGG pathway stid00061
Organism: Streptomyces sp. ID38640 (Prokaryotes > Bacteria > Actinomycetota > Streptomyces)
Derived from the reference map by orthology, which does not show that the pathway is active here.
Only part of this genome's gene assignments is listed here.
Class: Metabolism > Lipid metabolism

Reactions
- Acetyl-[acyl-carrier protein] + Malonyl-[acyl-carrier protein] => Acetoacetyl-[acp]. Acetyl-[acyl-carrier protein] + Malonyl-[acyl-carrier protein] <=> Acetoacetyl-[acp] + CO2 + Acyl-carrier protein (R04355, EC 2.3.1.179). Catalysed by 3-oxoacyl-[acyl-carrier-protein] synthase II: G7Z12_24415.
- Acetoacetyl-[acp] <=> (3R)-3-Hydroxybutanoyl-[acyl-carrier protein]. (3R)-3-Hydroxybutanoyl-[acyl-carrier protein] + NADP+ <=> Acetoacetyl-[acp] + NADPH + H+ (R04533, EC 1.1.1.100). Catalysed by 3-oxoacyl-[acyl-carrier protein] reductase: G7Z12_33480.
- But-2-enoyl-[acyl-carrier protein] <=> Butyryl-[acp]. Butyryl-[acp] + NAD+ <=> But-2-enoyl-[acyl-carrier protein] + NADH + H+ (R04429, EC 1.3.1.9). Catalysed by enoyl-[acyl-carrier protein] reductase / trans-2-enoyl-CoA reductase (NAD+): fabV (G7Z12_36025).
- Butyryl-[acp] + Malonyl-[acyl-carrier protein] => 3-Oxohexanoyl-[acp]. Butyryl-[acp] + Malonyl-[acyl-carrier protein] <=> 3-Oxohexanoyl-[acp] + CO2 + Acyl-carrier protein (R04952, EC 2.3.1.179). Catalysed by 3-oxoacyl-[acyl-carrier-protein] synthase II: G7Z12_24415.
- 3-Oxohexanoyl-[acp] <=> (3R)-3-Hydroxyhexanoyl-[acyl-carrier protein]. (3R)-3-Hydroxyhexanoyl-[acyl-carrier protein] + NADP+ <=> 3-Oxohexanoyl-[acp] + NADPH + H+ (R04953, EC 1.1.1.100). Catalysed by 3-oxoacyl-[acyl-carrier protein] reductase: G7Z12_33480.
- trans-Hex-2-enoyl-[acp] <=> Hexanoyl-[acp]. Hexanoyl-[acp] + NAD+ <=> trans-Hex-2-enoyl-[acp] + NADH + H+ (R04955, EC 1.3.1.9). Catalysed by enoyl-[acyl-carrier protein] reductase / trans-2-enoyl-CoA reductase (NAD+): fabV.
- Hexanoyl-[acp] + Malonyl-[acyl-carrier protein] => 3-Oxooctanoyl-[acp]. Hexanoyl-[acp] + Malonyl-[acyl-carrier protein] <=> 3-Oxooctanoyl-[acp] + CO2 + Acyl-carrier protein (R04957, EC 2.3.1.179). Catalysed by 3-oxoacyl-[acyl-carrier-protein] synthase II: G7Z12_24415.
- 3-Oxooctanoyl-[acp] <=> (3R)-3-Hydroxyoctanoyl-[acyl-carrier protein]. (3R)-3-Hydroxyoctanoyl-[acyl-carrier protein] + NADP+ <=> 3-Oxooctanoyl-[acp] + NADPH + H+ (R04536, EC 1.1.1.100). Catalysed by 3-oxoacyl-[acyl-carrier protein] reductase: G7Z12_33480.
- trans-Oct-2-enoyl-[acp] <=> Octanoyl-[acp]. Octanoyl-[acp] + NAD+ <=> trans-Oct-2-enoyl-[acp] + NADH + H+ (R04958, EC 1.3.1.9). Catalysed by enoyl-[acyl-carrier protein] reductase / trans-2-enoyl-CoA reductase (NAD+): fabV.
- Octanoyl-[acp] + Malonyl-[acyl-carrier protein] => 3-Oxodecanoyl-[acp]. Octanoyl-[acp] + Malonyl-[acyl-carrier protein] <=> 3-Oxodecanoyl-[acp] + CO2 + Acyl-carrier protein (R04960, EC 2.3.1.179). Catalysed by 3-oxoacyl-[acyl-carrier-protein] synthase II: G7Z12_24415.
- 3-Oxodecanoyl-[acp] <=> (3R)-3-Hydroxydecanoyl-[acyl-carrier protein]. (3R)-3-Hydroxydecanoyl-[acyl-carrier protein] + NADP+ <=> 3-Oxodecanoyl-[acp] + NADPH (R04534, EC 1.1.1.100). Catalysed by 3-oxoacyl-[acyl-carrier protein] reductase: G7Z12_33480.
- trans-Dec-2-enoyl-[acp] <=> Decanoyl-[acp]. Decanoyl-[acp] + NAD+ <=> trans-Dec-2-enoyl-[acp] + NADH + H+ (R04961, EC 1.3.1.9). Catalysed by enoyl-[acyl-carrier protein] reductase / trans-2-enoyl-CoA reductase (NAD+): fabV.
- Decanoyl-[acp] + Malonyl-[acyl-carrier protein] => 3-Oxododecanoyl-[acp]. Decanoyl-[acp] + Malonyl-[acyl-carrier protein] <=> 3-Oxododecanoyl-[acp] + CO2 + Acyl-carrier protein (R04963, EC 2.3.1.179). Catalysed by 3-oxoacyl-[acyl-carrier-protein] synthase II: G7Z12_24415.
- 3-Oxododecanoyl-[acp] <=> (3R)-3-Hydroxydodecanoyl-[acyl-carrier protein]. (3R)-3-Hydroxydodecanoyl-[acyl-carrier protein] + NADP+ <=> 3-Oxododecanoyl-[acp] + NADPH + H+ (R04964, EC 1.1.1.100). Catalysed by 3-oxoacyl-[acyl-carrier protein] reductase: G7Z12_33480.
- trans-Dodec-2-enoyl-[acp] <=> Dodecanoyl-[acyl-carrier protein]. Dodecanoyl-[acyl-carrier protein] + NAD+ <=> trans-Dodec-2-enoyl-[acp] + NADH + H+ (R04724, EC 1.3.1.9). Catalysed by enoyl-[acyl-carrier protein] reductase / trans-2-enoyl-CoA reductase (NAD+): fabV.
- Dodecanoyl-[acyl-carrier protein] + Malonyl-[acyl-carrier protein] => 3-Oxotetradecanoyl-[acp]. Dodecanoyl-[acyl-carrier protein] + Malonyl-[acyl-carrier protein] <=> 3-Oxotetradecanoyl-[acp] + CO2 + Acyl-carrier protein (R04726, EC 2.3.1.179). Catalysed by 3-oxoacyl-[acyl-carrier-protein] synthase II: G7Z12_24415.
- 3-Oxotetradecanoyl-[acp] <=> (3R)-3-Hydroxytetradecanoyl-[acyl-carrier protein]. (3R)-3-Hydroxytetradecanoyl-[acyl-carrier protein] + NADP+ <=> 3-Oxotetradecanoyl-[acp] + NADPH + H+ (R04566, EC 1.1.1.100). Catalysed by 3-oxoacyl-[acyl-carrier protein] reductase: G7Z12_33480.
- trans-Tetradec-2-enoyl-[acp] <=> Tetradecanoyl-[acp]. Tetradecanoyl-[acp] + NAD+ <=> trans-Tetradec-2-enoyl-[acp] + NADH + H+ (R04966, EC 1.3.1.9). Catalysed by enoyl-[acyl-carrier protein] reductase / trans-2-enoyl-CoA reductase (NAD+): fabV.
- Tetradecanoyl-[acp] + Malonyl-[acyl-carrier protein] => 3-Oxohexadecanoyl-[acp]. Tetradecanoyl-[acp] + Malonyl-[acyl-carrier protein] <=> 3-Oxohexadecanoyl-[acp] + CO2 + Acyl-carrier protein (R04968, EC 2.3.1.179). Catalysed by 3-oxoacyl-[acyl-carrier-protein] synthase II: G7Z12_24415.
- 3-Oxohexadecanoyl-[acp] <=> (3R)-3-Hydroxypalmitoyl-[acyl-carrier protein]. (3R)-3-Hydroxypalmitoyl-[acyl-carrier protein] + NADP+ <=> 3-Oxohexadecanoyl-[acp] + NADPH + H+ (R04543, EC 1.1.1.100). Catalysed by 3-oxoacyl-[acyl-carrier protein] reductase: G7Z12_33480.
- trans-Hexadec-2-enoyl-[acp] <=> Hexadecanoyl-[acp]. Hexadecanoyl-[acp] + NAD+ <=> trans-Hexadec-2-enoyl-[acp] + NADH + H+ (R04969, EC 1.3.1.9). Catalysed by enoyl-[acyl-carrier protein] reductase / trans-2-enoyl-CoA reductase (NAD+): fabV.
- Hexadecanoic acid => Palmitoyl-CoA. ATP + Hexadecanoic acid + CoA <=> AMP + Palmitoyl-CoA + Diphosphate (R01280, EC 6.2.1.3). Catalysed by long-chain-fatty-acid---CoA ligase: G7Z12_20405, G7Z12_27275.
- Acyl-[acyl-carrier protein] + Malonyl-[acyl-carrier protein] => 3-Oxoacyl-[acyl-carrier protein]. Acyl-[acyl-carrier protein] + Malonyl-[acyl-carrier protein] <=> 3-Oxoacyl-[acyl-carrier protein] + CO2 + Acyl-carrier protein (R02768, EC 2.3.1.179). Catalysed by 3-oxoacyl-[acyl-carrier-protein] synthase II: G7Z12_24415.
- 3-Oxoacyl-[acyl-carrier protein] <=> (3R)-3-Hydroxyacyl-[acyl-carrier protein]. (3R)-3-Hydroxyacyl-[acyl-carrier protein] + NADP+ <=> 3-Oxoacyl-[acyl-carrier protein] + NADPH + H+ (R02767, EC 1.1.1.100). Catalysed by 3-oxoacyl-[acyl-carrier protein] reductase: G7Z12_33480.
- trans-2,3-Dehydroacyl-[acyl-carrier protein] <=> Acyl-[acyl-carrier protein]. Acyl-[acyl-carrier protein] + NAD+ <=> trans-2,3-Dehydroacyl-[acyl-carrier protein] + NADH + H+ (R01403, EC 1.3.1.9). Catalysed by enoyl-[acyl-carrier protein] reductase / trans-2-enoyl-CoA reductase (NAD+): fabV.
- Hexadecanoyl-[acp] + Malonyl-[acyl-carrier protein] => 3-Oxostearoyl-[acp]. Hexadecanoyl-[acp] + Malonyl-[acyl-carrier protein] <=> 3-Oxostearoyl-[acp] + Acyl-carrier protein + CO2 (R07762, EC 2.3.1.179). Catalysed by 3-oxoacyl-[acyl-carrier-protein] synthase II: G7Z12_24415.
- 3-Oxostearoyl-[acp] <=> (3R)-3-Hydroxyoctadecanoyl-[acyl-carrier protein]. 3-Oxostearoyl-[acp] + NADPH + H+ <=> (3R)-3-Hydroxyoctadecanoyl-[acyl-carrier protein] + NADP+ (R07763, EC 1.1.1.100). Catalysed by 3-oxoacyl-[acyl-carrier protein] reductase: G7Z12_33480.
- Long-chain fatty acid => Long-chain acyl-CoA. ATP + Long-chain fatty acid + CoA <=> AMP + Diphosphate + Long-chain acyl-CoA (R00390, EC 6.2.1.3). Catalysed by long-chain-fatty-acid---CoA ligase: G7Z12_20405, G7Z12_27275.

Modules complete in this genome
- beta-Oxidation, acyl-CoA synthesis (M00086)
